Pre-synaptic neuron GSMM (SchroederLabWSU/ecMMU1868-TPS): Transport, extracellular (part 25 of 37)
Organism: Mus musculus
6163 reactions and 291 genes.

- Proton [cytoplasm] + (R)-Lactate [cytoplasm] + 1.47681 prot_Q3TMA0 [cytoplasm] => Proton [extracellular] + (R)-Lactate [extracellular]. D lactate transport via proton symport (reversible), encoded by Slc16a3.
- Aflatoxin B1 Exo-8,9-Epoxide [extracellular] => Aflatoxin B1 Exo-8,9-Epoxide [cytoplasm]. Xenobiotic transport, no gene assigned.
- Aflatoxin B1 Exo-8,9-Epoxide [cytoplasm] => Aflatoxin B1 Exo-8,9-Epoxide [extracellular]. Xenobiotic transport (reversible), no gene assigned.
- Hydroxylated Ebastine [extracellular] => Hydroxylated Ebastine [cytoplasm]. Xenobiotic transport, no gene assigned.
- Hydroxylated Ebastine [cytoplasm] => Hydroxylated Ebastine [extracellular]. Xenobiotic transport (reversible), no gene assigned.
- Ebastine [extracellular] => Ebastine [cytoplasm]. Xenobiotic transport, no gene assigned.
- Ebastine [cytoplasm] => Ebastine [extracellular]. Xenobiotic transport (reversible), no gene assigned.
- Ecgoninium Methyl Ester [cytoplasm] => Ecgoninium Methyl Ester [extracellular]. Transport of Succinic Semialdehyde, Extracellular Space, no gene assigned.
- Ecgoninium Methyl Ester [extracellular] => Ecgoninium Methyl Ester [cytoplasm]. Transport of Succinic Semialdehyde, Extracellular Space (reversible), no gene assigned.
- Omega-3-Arachidonic Acid [extracellular] => Omega-3-Arachidonic Acid [cytoplasm]. Fatty acid transport via diffusion, no gene assigned.
- Omega-3-Arachidonic Acid [cytoplasm] => Omega-3-Arachidonic Acid [extracellular]. Fatty acid transport via diffusion (reversible), no gene assigned.
- Adenosine Triphosphate [cytoplasm] + Omega-3-Arachidonic Acid [cytoplasm] + Water [cytoplasm] + 21.3366 prot_Q8BPY1 [cytoplasm] => Adenosine Diphosphate [cytoplasm] + Omega-3-Arachidonic Acid [extracellular] + Proton [cytoplasm] + Orthophosphate [cytoplasm]. HMR 0359, encoded by Abca1.
- Elaidic carnitine [cytoplasm] => Elaidic carnitine [extracellular]. Transport of Elaidic Carnitine by Diffusion, no gene assigned.
- Elaidic carnitine [extracellular] => Elaidic carnitine [cytoplasm]. Transport of Elaidic Carnitine by Diffusion (reversible), no gene assigned.
- Elaidic carnitine [cytoplasm] + Sodium [cytoplasm] => Elaidic carnitine [extracellular] + Sodium [extracellular]. Transport of Elaidic Carnitine, Sodium Symport, no gene assigned.
- Elaidic carnitine [extracellular] + Sodium [extracellular] => Elaidic carnitine [cytoplasm] + Sodium [cytoplasm]. Transport of Elaidic Carnitine, Sodium Symport (reversible), no gene assigned.
- (9E)-Octadecenoic Acid [extracellular] + 8.03003 prot_O35488 [cytoplasm] => (9E)-Octadecenoic Acid [cytoplasm]. Fatty acid transport via diffusion, encoded by Slc27a2.
- (9E)-Octadecenoic Acid [cytoplasm] + 8.03003 prot_O35488 [cytoplasm] => (9E)-Octadecenoic Acid [extracellular]. Fatty acid transport via diffusion (reversible), encoded by Slc27a2.
- Adenosine Triphosphate [cytoplasm] + (9E)-Octadecenoic Acid [cytoplasm] + Water [cytoplasm] + 75.3647 prot_Q8BPY1 [cytoplasm] => Adenosine Diphosphate [cytoplasm] + (9E)-Octadecenoic Acid [extracellular] + Proton [cytoplasm] + Orthophosphate [cytoplasm]. ATP-binding Cassette (ABC) TCDB:3.A.1.211.1, encoded by Abca1.
- Estradiol [extracellular] => Estradiol [cytoplasm]. Transport of Estradiol, no gene assigned.
- Estradiol [cytoplasm] => Estradiol [extracellular]. Transport of Estradiol (reversible), no gene assigned.
- Adenosine Triphosphate [cytoplasm] + Estriol [cytoplasm] + Water [cytoplasm] => Adenosine Diphosphate [cytoplasm] + Estriol [extracellular] + Proton [cytoplasm] + Orthophosphate [cytoplasm]. Transport of Estriol, no gene assigned.
- Estriol [extracellular] => Estriol [cytoplasm]. HMR 9176 (reversible), no gene assigned.
- Estriol [cytoplasm] => Estriol [extracellular]. HMR 9176, no gene assigned.
- Ethanolamine Phosphate [extracellular] => Ethanolamine Phosphate [cytoplasm]. Transport of Ethanolamine Phosphate, no gene assigned.
- Ethanolamine Phosphate [cytoplasm] => Ethanolamine Phosphate [extracellular]. Transport of Ethanolamine Phosphate (reversible), no gene assigned.
- Ethanolamine [extracellular] => Ethanolamine [cytoplasm]. Ethanolamine transport via diffusion  extracellular, no gene assigned.
- Ethanolamine [cytoplasm] => Ethanolamine [extracellular]. Ethanolamine transport via diffusion  extracellular (reversible), no gene assigned.
- Ethanol [extracellular] => Ethanol [cytoplasm]. Ethanol reversible transport, no gene assigned.
- Ethanol [cytoplasm] => Ethanol [extracellular]. Ethanol reversible transport (reversible), no gene assigned.
- F1Alpha [extracellular] => F1Alpha [lysosome]. Transport of F1Alpha, Lysosomal, no gene assigned.
- F1Alpha [lysosome] => F1Alpha [extracellular]. Transport of F1Alpha, Lysosomal (reversible), no gene assigned.
- F1Alpha [extracellular] => F1Alpha [Golgi]. Transport of F1Alpha, Golgi Apparatus, no gene assigned.
- F1Alpha [Golgi] => F1Alpha [extracellular]. Transport of F1Alpha, Golgi Apparatus (reversible), no gene assigned.
- Hexadecanoate (N-C16:0) [cytoplasm] + Sodium [cytoplasm] + 224.977 prot_Q3TN26 [cytoplasm] => Hexadecanoate (N-C16:0) [extracellular] + Sodium [extracellular]. Fatty acid electroneutral transport, encoded by Slc27a1.
- Hexadecanoate (N-C16:0) [extracellular] + Sodium [extracellular] + 224.977 prot_Q3TN26 [cytoplasm] => Hexadecanoate (N-C16:0) [cytoplasm] + Sodium [cytoplasm]. Fatty acid electroneutral transport (reversible), encoded by Slc27a1.
- Hexadecanoate (N-C16:0) [cytoplasm] + Sodium [cytoplasm] + 2.45276 prot_Q91VE0 [cytoplasm] => Hexadecanoate (N-C16:0) [extracellular] + Sodium [extracellular]. Fatty acid electroneutral transport, encoded by Slc27a4.
- Hexadecanoate (N-C16:0) [extracellular] + Sodium [extracellular] + 2.45276 prot_Q91VE0 [cytoplasm] => Hexadecanoate (N-C16:0) [cytoplasm] + Sodium [cytoplasm]. Fatty acid electroneutral transport (reversible), encoded by Slc27a4.
- Hexadecanoate (N-C16:0) [cytoplasm] + Sodium [cytoplasm] + 9.3341 prot_O88561 [cytoplasm] => Hexadecanoate (N-C16:0) [extracellular] + Sodium [extracellular]. Fatty acid electroneutral transport, encoded by Slc27a3.
- Hexadecanoate (N-C16:0) [extracellular] + Sodium [extracellular] + 9.3341 prot_O88561 [cytoplasm] => Hexadecanoate (N-C16:0) [cytoplasm] + Sodium [cytoplasm]. Fatty acid electroneutral transport (reversible), encoded by Slc27a3.
- Hexadecanoate (N-C16:0) [cytoplasm] + 312.205 prot_Q4LDG0 [cytoplasm] => Hexadecanoate (N-C16:0) [extracellular]. Hexadecanoate  n C160  transport in via uniport (reversible), encoded by Slc27a5.
- Hexadecanoate (N-C16:0) [extracellular] + 312.205 prot_Q4LDG0 [cytoplasm] => Hexadecanoate (N-C16:0) [cytoplasm]. Hexadecanoate  n C160  transport in via uniport, encoded by Slc27a5.
- Adenosine Triphosphate [cytoplasm] + Water [cytoplasm] + Hexadecanoate (N-C16:0) [cytoplasm] + 107.634 prot_Q8BPY1 [cytoplasm] => Adenosine Diphosphate [cytoplasm] + Proton [cytoplasm] + Hexadecanoate (N-C16:0) [extracellular] + Orthophosphate [cytoplasm]. ATP-binding Cassette (ABC) TCDB:3.A.1.211.1, encoded by Abca1.
- Adenosine Triphosphate [cytoplasm] + Coenzyme A [cytoplasm] + Hexadecanoate (N-C16:0) [extracellular] + 0.43945 prot_Q91VE0 [cytoplasm] => Adenosine Monophosphate [cytoplasm] + Palmitoyl Coenzyme A (N-C16:0 Coenzyme A) [cytoplasm] + Diphosphate [cytoplasm]. Uptake of Hexadecanoate by the enterocytes (EC 6.2.1.3), encoded by Slc27a4.
- Sodium [cytoplasm] + Octadecenoate (N-C18:1) [cytoplasm] + 54.6966 prot_Q3TN26 [cytoplasm] => Sodium [extracellular] + Octadecenoate (N-C18:1) [extracellular]. Fatty acid electroneutral transport, encoded by Slc27a1.
- Sodium [extracellular] + Octadecenoate (N-C18:1) [extracellular] + 54.6966 prot_Q3TN26 [cytoplasm] => Sodium [cytoplasm] + Octadecenoate (N-C18:1) [cytoplasm]. Fatty acid electroneutral transport (reversible), encoded by Slc27a1.
- Octadecenoate (N-C18:1) [cytoplasm] + 138.259 prot_Q4LDG0 [cytoplasm] => Octadecenoate (N-C18:1) [extracellular]. Octadecenoate  n C181  transport in via uniport (reversible), encoded by Slc27a5.
- Octadecenoate (N-C18:1) [extracellular] + 138.259 prot_Q4LDG0 [cytoplasm] => Octadecenoate (N-C18:1) [cytoplasm]. Octadecenoate  n C181  transport in via uniport, encoded by Slc27a5.
- Adenosine Triphosphate [cytoplasm] + Water [cytoplasm] + Octadecenoate (N-C18:1) [cytoplasm] + 23.944 prot_Q8BPY1 [cytoplasm] => Adenosine Diphosphate [cytoplasm] + Proton [cytoplasm] + Octadecenoate (N-C18:1) [extracellular] + Orthophosphate [cytoplasm]. ATP-binding Cassette (ABC) TCDB:3.A.1.211.1, encoded by Abca1.
- Adenosine Triphosphate [cytoplasm] + Coenzyme A [cytoplasm] + Octadecenoate (N-C18:1) [extracellular] + 0.43945 prot_Q91VE0 [cytoplasm] => Adenosine Monophosphate [cytoplasm] + Octadecenoyl Coenzyme A (N-C18:1 Coenzyme A) [cytoplasm] + Diphosphate [cytoplasm]. Uptake of octadecenoate by the enterocytes, encoded by Slc27a4.
- Sodium [cytoplasm] + Octadecanoate (N-C18:0) [cytoplasm] + 110.872 prot_Q3TN26 [cytoplasm] => Sodium [extracellular] + Octadecanoate (N-C18:0) [extracellular]. Fatty acid electroneutral transport, encoded by Slc27a1.
- Sodium [extracellular] + Octadecanoate (N-C18:0) [extracellular] + 110.872 prot_Q3TN26 [cytoplasm] => Sodium [cytoplasm] + Octadecanoate (N-C18:0) [cytoplasm]. Fatty acid electroneutral transport (reversible), encoded by Slc27a1.
- Adenosine Triphosphate [cytoplasm] + Water [cytoplasm] + Octadecanoate (N-C18:0) [cytoplasm] + 65.1214 prot_Q8BPY1 [cytoplasm] => Adenosine Diphosphate [cytoplasm] + Proton [cytoplasm] + Octadecanoate (N-C18:0) [extracellular] + Orthophosphate [cytoplasm]. HMR 0253, encoded by Abca1.
- Adenosine Triphosphate [cytoplasm] + Coenzyme A [cytoplasm] + Octadecanoate (N-C18:0) [extracellular] + 0.912804 prot_standard [cytoplasm] => Adenosine Monophosphate [cytoplasm] + Diphosphate [cytoplasm] + Stearoyl Coenzyme A (N-C18:0 Coenzyme A) [cytoplasm]. Uptake of octadecanoate (n-C18:0) by the enterocytes (EC 6.2.1.3), no gene assigned.
- Octadecanoate (N-C18:0) [extracellular] + 164.472 prot_Q4LDG0 [cytoplasm] => Octadecanoate (N-C18:0) [cytoplasm]. Octadecanoate  n C180  transport in via uniport, encoded by Slc27a5.
- Octadecanoate (N-C18:0) [cytoplasm] + 164.472 prot_Q4LDG0 [cytoplasm] => Octadecanoate (N-C18:0) [extracellular]. Octadecanoate  n C180  transport in via uniport (reversible), encoded by Slc27a5.
- Lignocerate [cytoplasm] + Sodium [cytoplasm] + 171.12 prot_Q4LDG0 [cytoplasm] => Lignocerate [extracellular] + Sodium [extracellular]. Fatty acid electroneutral transport, encoded by Slc27a5.
- Lignocerate [extracellular] + Sodium [extracellular] + 171.12 prot_Q4LDG0 [cytoplasm] => Lignocerate [cytoplasm] + Sodium [cytoplasm]. Fatty acid electroneutral transport (reversible), encoded by Slc27a5.
- Lignocerate [cytoplasm] + Sodium [cytoplasm] + 8.13454 prot_O35488 [cytoplasm] => Lignocerate [extracellular] + Sodium [extracellular]. Fatty acid electroneutral transport, encoded by Slc27a2.
- Lignocerate [extracellular] + Sodium [extracellular] + 8.13454 prot_O35488 [cytoplasm] => Lignocerate [cytoplasm] + Sodium [cytoplasm]. Fatty acid electroneutral transport (reversible), encoded by Slc27a2.
- Lignocerate [cytoplasm] + 8.13454 prot_O35488 [cytoplasm] => Lignocerate [extracellular]. Fatty acid transport via diffusion (reversible), encoded by Slc27a2.
- Adenosine Triphosphate [cytoplasm] + Coenzyme A [cytoplasm] + Lignocerate [extracellular] + 9.46053 prot_Q3TN26 [cytoplasm] => Adenosine Monophosphate [cytoplasm] + Diphosphate [cytoplasm] + Tetracosanoyl Coenzyme A [cytoplasm]. Lignocerate Transport by FATP, encoded by Slc27a1.
- Adenosine Triphosphate [cytoplasm] + Coenzyme A [cytoplasm] + Lignocerate [extracellular] + 5.5421 prot_O35488 [cytoplasm] => Adenosine Monophosphate [cytoplasm] + Diphosphate [cytoplasm] + Tetracosanoyl Coenzyme A [cytoplasm]. Lignocerate Transport by FATP, encoded by Slc27a2.
- Lignocerate [extracellular] + 8.13454 prot_O35488 [cytoplasm] => Lignocerate [cytoplasm]. Fatty acid transport via diffusion, encoded by Slc27a2.
- Adenosine Triphosphate [cytoplasm] + Water [cytoplasm] + Lignocerate [cytoplasm] + 70.2293 prot_Q8BPY1 [cytoplasm] => Adenosine Diphosphate [cytoplasm] + Proton [cytoplasm] + Lignocerate [extracellular] + Orthophosphate [cytoplasm]. ATP-binding Cassette (ABC) TCDB:3.A.1.211.1, encoded by Abca1.
- D-Fructose 1,6-Bisphosphate [cytoplasm] => D-Fructose 1,6-Bisphosphate [extracellular]. Transport to Extracellular Space, no gene assigned.
- D-Fructose 1,6-Bisphosphate [extracellular] => D-Fructose 1,6-Bisphosphate [cytoplasm]. Transport to Extracellular Space (reversible), no gene assigned.
- Formyl-N-Acetyl-5-Methoxykynurenamine [cytoplasm] => Formyl-N-Acetyl-5-Methoxykynurenamine [extracellular]. Formyl-N-Acetyl-5-Methoxykynurenamine Diffusion, Cytosol, no gene assigned.
- Formyl-N-Acetyl-5-Methoxykynurenamine [extracellular] => Formyl-N-Acetyl-5-Methoxykynurenamine [cytoplasm]. Formyl-N-Acetyl-5-Methoxykynurenamine Diffusion, Cytosol (reversible), no gene assigned.
- N-Formimidoyl-L-Glutamate [cytoplasm] => N-Formimidoyl-L-Glutamate [extracellular]. Transport of N-Formimidoyl-L-Glutamate, no gene assigned.
- N-Formimidoyl-L-Glutamate [extracellular] => N-Formimidoyl-L-Glutamate [cytoplasm]. Transport of N-Formimidoyl-L-Glutamate (reversible), no gene assigned.
- D-Fructose [extracellular] + 161.618 prot_Q2TK25 [cytoplasm] => D-Fructose [cytoplasm]. D-fructose transport in via uniport, encoded by Slc2a8.
- D-Fructose [cytoplasm] + 161.618 prot_Q2TK25 [cytoplasm] => D-Fructose [extracellular]. D-fructose transport in via uniport (reversible), encoded by Slc2a8.
- D-Fructose [extracellular] + 0.477685 prot_E9PXR7 [cytoplasm] => D-Fructose [cytoplasm]. D-fructose transport in via uniport, encoded by Slc2a2.
- D-Fructose [cytoplasm] + 0.477685 prot_E9PXR7 [cytoplasm] => D-Fructose [extracellular]. D-fructose transport in via uniport (reversible), encoded by Slc2a2.
- D-Fructose [extracellular] + 2.36171 prot_B1ARZ3 [cytoplasm] => D-Fructose [cytoplasm]. D-fructose transport in via uniport, encoded by Slc2a7.
- D-Fructose [cytoplasm] + 2.36171 prot_B1ARZ3 [cytoplasm] => D-Fructose [extracellular]. D-fructose transport in via uniport (reversible), encoded by Slc2a7.
- D-Fructose [extracellular] + 1.57894 prot_Q9WV38 [cytoplasm] => D-Fructose [cytoplasm]. D-fructose transport in via uniport, encoded by Slc2a5.
- D-Fructose [cytoplasm] + 1.57894 prot_Q9WV38 [cytoplasm] => D-Fructose [extracellular]. D-fructose transport in via uniport (reversible), encoded by Slc2a5.
- D-Fructose [extracellular] + Sodium [extracellular] + 1.75714 prot_F6UXY4 [cytoplasm] => D-Fructose [cytoplasm] + Sodium [cytoplasm]. D-fructose transport  via sodium cotransport, encoded by Slc5a10.
- D-Fructose [cytoplasm] + Sodium [cytoplasm] + 1.75714 prot_F6UXY4 [cytoplasm] => D-Fructose [extracellular] + Sodium [extracellular]. D-fructose transport  via sodium cotransport (reversible), encoded by Slc5a10.
- D-Fructose [extracellular] + Sodium [extracellular] + 0.829797 prot_Q8VDT1 [cytoplasm] => D-Fructose [cytoplasm] + Sodium [cytoplasm]. D-fructose transport  via sodium cotransport, encoded by Slc5a9.
- D-Fructose [cytoplasm] + Sodium [cytoplasm] + 0.829797 prot_Q8VDT1 [cytoplasm] => D-Fructose [extracellular] + Sodium [extracellular]. D-fructose transport  via sodium cotransport (reversible), encoded by Slc5a9.
- Iii3Fuc-Nlc6Cer [extracellular] => Iii3Fuc-Nlc6Cer [cytoplasm]. Blood group intracellular transport, no gene assigned.
- Iii3Fuc-Nlc6Cer [cytoplasm] => Iii3Fuc-Nlc6Cer [extracellular]. Blood group intracellular transport (reversible), no gene assigned.
- Lea Glycolipid [extracellular] => Lea Glycolipid [cytoplasm]. Blood group intracellular transport, no gene assigned.
- Lea Glycolipid [cytoplasm] => Lea Glycolipid [extracellular]. Blood group intracellular transport (reversible), no gene assigned.
- (Gal)2 (GalNac)1 (Glc)1 (GlcNac)1 (LFuc)2 (Cer)1 [extracellular] => (Gal)2 (GalNac)1 (Glc)1 (GlcNac)1 (LFuc)2 (Cer)1 [cytoplasm]. Blood group intracellular transport, no gene assigned.
- (Gal)2 (GalNac)1 (Glc)1 (GlcNac)1 (LFuc)2 (Cer)1 [cytoplasm] => (Gal)2 (GalNac)1 (Glc)1 (GlcNac)1 (LFuc)2 (Cer)1 [extracellular]. Blood group intracellular transport (reversible), no gene assigned.
- Iv3-A-Neuac,Iii3-A-Fuc-Nlc4Cer [extracellular] => Iv3-A-Neuac,Iii3-A-Fuc-Nlc4Cer [cytoplasm]. Blood group intracellular transport, no gene assigned.
- Iv3-A-Neuac,Iii3-A-Fuc-Nlc4Cer [cytoplasm] => Iv3-A-Neuac,Iii3-A-Fuc-Nlc4Cer [extracellular]. Blood group intracellular transport (reversible), no gene assigned.
- Iv3-A-Neu5Ac,Iii4-A-Fuc-Lc4Cer [extracellular] => Iv3-A-Neu5Ac,Iii4-A-Fuc-Lc4Cer [cytoplasm]. Blood group intracellular transport, no gene assigned.
- Iv3-A-Neu5Ac,Iii4-A-Fuc-Lc4Cer [cytoplasm] => Iv3-A-Neu5Ac,Iii4-A-Fuc-Lc4Cer [extracellular]. Blood group intracellular transport (reversible), no gene assigned.
- Ley Glycolipid [extracellular] => Ley Glycolipid [cytoplasm]. Blood group intracellular transport, no gene assigned.
- Ley Glycolipid [cytoplasm] => Ley Glycolipid [extracellular]. Blood group intracellular transport (reversible), no gene assigned.
- V3Fuc,Iii3Fuc-Nlc6Cer [extracellular] => V3Fuc,Iii3Fuc-Nlc6Cer [cytoplasm]. Blood group intracellular transport, no gene assigned.
- V3Fuc,Iii3Fuc-Nlc6Cer [cytoplasm] => V3Fuc,Iii3Fuc-Nlc6Cer [extracellular]. Blood group intracellular transport (reversible), no gene assigned.
- (Gal)4 (Glc)1 (GlcNac)3 (LFuc)3 (Cer)1 [extracellular] => (Gal)4 (Glc)1 (GlcNac)3 (LFuc)3 (Cer)1 [cytoplasm]. Blood group intracellular transport, no gene assigned.
- (Gal)4 (Glc)1 (GlcNac)3 (LFuc)3 (Cer)1 [cytoplasm] => (Gal)4 (Glc)1 (GlcNac)3 (LFuc)3 (Cer)1 [extracellular]. Blood group intracellular transport (reversible), no gene assigned.
- (Gal)3 (Glc)1 (GlcNac)2 (LFuc)3 (Cer)1 [extracellular] => (Gal)3 (Glc)1 (GlcNac)2 (LFuc)3 (Cer)1 [cytoplasm]. Blood group intracellular transport, no gene assigned.
- (Gal)3 (Glc)1 (GlcNac)2 (LFuc)3 (Cer)1 [cytoplasm] => (Gal)3 (Glc)1 (GlcNac)2 (LFuc)3 (Cer)1 [extracellular]. Blood group intracellular transport (reversible), no gene assigned.
- Leb Glycolipid [extracellular] => Leb Glycolipid [cytoplasm]. Blood group intracellular transport, no gene assigned.
- Leb Glycolipid [cytoplasm] => Leb Glycolipid [extracellular]. Blood group intracellular transport (reversible), no gene assigned.
- Lacto-N-Fucopentaosyl Iii Ceramide [extracellular] => Lacto-N-Fucopentaosyl Iii Ceramide [cytoplasm]. Blood group intracellular transport, no gene assigned.
- Lacto-N-Fucopentaosyl Iii Ceramide [cytoplasm] => Lacto-N-Fucopentaosyl Iii Ceramide [extracellular]. Blood group intracellular transport (reversible), no gene assigned.
- (Gal)3 (Glc)1 (GlcNac)1 (LFuc)2 (Cer)1 [extracellular] => (Gal)3 (Glc)1 (GlcNac)1 (LFuc)2 (Cer)1 [cytoplasm]. Blood group intracellular transport, no gene assigned.
- (Gal)3 (Glc)1 (GlcNac)1 (LFuc)2 (Cer)1 [cytoplasm] => (Gal)3 (Glc)1 (GlcNac)1 (LFuc)2 (Cer)1 [extracellular]. Blood group intracellular transport (reversible), no gene assigned.
- Fucosyl Galactosylgloboside [cytoplasm] => Fucosyl Galactosylgloboside [extracellular]. Transport of Fucosyl Galactosylgloboside, no gene assigned.
- Fucosyl Galactosylgloboside [extracellular] => Fucosyl Galactosylgloboside [cytoplasm]. Transport of Fucosyl Galactosylgloboside (reversible), no gene assigned.
- Fumarate [extracellular] => Fumarate [cytoplasm]. Fumarate transport via diffusion (reversible), no gene assigned.
- Fumarate [cytoplasm] => Fumarate [extracellular]. Fumarate transport via diffusion (reversible) (reversible), no gene assigned.
- Glycerophosphocholine [extracellular] => Glycerophosphocholine [cytoplasm]. Glycero 3 phosphocholine transport  extracellular to cytosol, no gene assigned.
- Glycerophosphocholine [cytoplasm] => Glycerophosphocholine [extracellular]. Glycero 3 phosphocholine transport  extracellular to cytosol (reversible), no gene assigned.
- Gal-GlcNac-Gal Globoside [cytoplasm] => Gal-GlcNac-Gal Globoside [extracellular]. Transport of Gal-GlcNac-Gal Globoside, no gene assigned.
- Gal-GlcNac-Gal Globoside [extracellular] => Gal-GlcNac-Gal Globoside [cytoplasm]. Transport of Gal-GlcNac-Gal Globoside (reversible), no gene assigned.
- D-Galactosamine [extracellular] => D-Galactosamine [cytoplasm]. Galactosamine Import, no gene assigned.
- D-Galactosamine [cytoplasm] => D-Galactosamine [extracellular]. Galactosamine Import (reversible), no gene assigned.
- (Gal)3 (Glc)1 (GlcNac)1 (LFuc)1 (Cer)1 [extracellular] => (Gal)3 (Glc)1 (GlcNac)1 (LFuc)1 (Cer)1 [cytoplasm]. Blood group intracellular transport, no gene assigned.
- (Gal)3 (Glc)1 (GlcNac)1 (LFuc)1 (Cer)1 [cytoplasm] => (Gal)3 (Glc)1 (GlcNac)1 (LFuc)1 (Cer)1 [extracellular]. Blood group intracellular transport (reversible), no gene assigned.
- (Gal)4 (Glc)1 (GlcNac)2 (LFuc)1 (Cer)1 [extracellular] => (Gal)4 (Glc)1 (GlcNac)2 (LFuc)1 (Cer)1 [cytoplasm]. Blood group intracellular transport, no gene assigned.
- (Gal)4 (Glc)1 (GlcNac)2 (LFuc)1 (Cer)1 [cytoplasm] => (Gal)4 (Glc)1 (GlcNac)2 (LFuc)1 (Cer)1 [extracellular]. Blood group intracellular transport (reversible), no gene assigned.
- (Gal)6 (Glc)1 (GlcNac)3 (LFuc)2 (Cer)1 [extracellular] => (Gal)6 (Glc)1 (GlcNac)3 (LFuc)2 (Cer)1 [cytoplasm]. Blood group intracellular transport, no gene assigned.
- (Gal)6 (Glc)1 (GlcNac)3 (LFuc)2 (Cer)1 [cytoplasm] => (Gal)6 (Glc)1 (GlcNac)3 (LFuc)2 (Cer)1 [extracellular]. Blood group intracellular transport (reversible), no gene assigned.
- Gal-Gal-Gal-Gal-Gal-Glc-Cer [cytoplasm] => Gal-Gal-Gal-Gal-Gal-Glc-Cer [extracellular]. Transport of Gal-Gal-Gal-Gal-Gal-Glc-Cer, no gene assigned.
- Gal-Gal-Gal-Gal-Gal-Glc-Cer [extracellular] => Gal-Gal-Gal-Gal-Gal-Glc-Cer [cytoplasm]. Transport of Gal-Gal-Gal-Gal-Gal-Glc-Cer (reversible), no gene assigned.
- Galactosyl Glucosyl Ceramide [extracellular] => Galactosyl Glucosyl Ceramide [Golgi]. Lactosylceramide Endocytosis, no gene assigned.
- Galactosyl Glucosyl Ceramide [extracellular] => Galactosyl Glucosyl Ceramide [lysosome]. Lactosylceramide Endocytosis, no gene assigned.
- Adenosine Triphosphate [cytoplasm] + D-Galactose [extracellular] + Water [cytoplasm] + 2 Sodium [extracellular] + 0.955397 prot_O70122 [cytoplasm] => Adenosine Diphosphate [cytoplasm] + D-Galactose [cytoplasm] + Proton [cytoplasm] + 2 Sodium [cytoplasm] + Orthophosphate [cytoplasm]. Transport of D-Galactose from extracellular space to cytosol of mucosal cells in small intestine, encoded by Slc5a1.
- D-Galactose [cytoplasm] + 45.4551 prot_Q2TK25 [cytoplasm] => D-Galactose [extracellular]. Galactose transport (uniport) (reversible), encoded by Slc2a8.
- D-Galactose [extracellular] + 45.4551 prot_Q2TK25 [cytoplasm] => D-Galactose [cytoplasm]. Galactose transport (uniport), encoded by Slc2a8.
- D-Galactose [cytoplasm] + 24.9264 prot_Q8BTM5 [cytoplasm] => D-Galactose [extracellular]. Galactose transport (uniport) (reversible), encoded by Slc2a1.
- D-Galactose [extracellular] + 24.9264 prot_Q8BTM5 [cytoplasm] => D-Galactose [cytoplasm]. Galactose transport (uniport), encoded by Slc2a1.
- D-Galactose [cytoplasm] + 1.70251 prot_Q61607 [cytoplasm] => D-Galactose [extracellular]. Galactose transport (uniport) (reversible), encoded by Slc2a3.
- D-Galactose [extracellular] + 1.70251 prot_Q61607 [cytoplasm] => D-Galactose [cytoplasm]. Galactose transport (uniport), encoded by Slc2a3.
- D-Galactose [cytoplasm] + 1.37571 prot_E9PXR7 [cytoplasm] => D-Galactose [extracellular]. Galactose transport (uniport) (reversible), encoded by Slc2a2.
- D-Galactose [extracellular] + 1.37571 prot_E9PXR7 [cytoplasm] => D-Galactose [cytoplasm]. Galactose transport (uniport), encoded by Slc2a2.
- D-Galactose [cytoplasm] + 49.6412 prot_A2A4V1 [cytoplasm] => D-Galactose [extracellular]. Galactose transport (uniport) (reversible), encoded by Slc2a10.
- D-Galactose [extracellular] + 49.6412 prot_A2A4V1 [cytoplasm] => D-Galactose [cytoplasm]. Galactose transport (uniport), encoded by Slc2a10.
- D-Galactose [cytoplasm] + 2 Proton [cytoplasm] + 0.955397 prot_O70122 [cytoplasm] => D-Galactose [extracellular] + 2 Proton [extracellular]. D-galactose transport  via proton symport (reversible), encoded by Slc5a1.
- D-Galactose [extracellular] + 2 Proton [extracellular] + 0.955397 prot_O70122 [cytoplasm] => D-Galactose [cytoplasm] + 2 Proton [cytoplasm]. D-galactose transport  via proton symport, encoded by Slc5a1.
- D-Galactose [cytoplasm] + Sodium [cytoplasm] + 4.57086 prot_Q923I7 [cytoplasm] => D-Galactose [extracellular] + Sodium [extracellular]. Galactose transport via sodium symport (reversible), encoded by Slc5a2.
- D-Galactose [extracellular] + 2 Sodium [extracellular] + 0.955397 prot_O70122 [cytoplasm] => D-Galactose [cytoplasm] + 2 Sodium [cytoplasm]. Galactose transport via sodium symport, encoded by Slc5a1.
- D-Galactose [cytoplasm] + Sodium [cytoplasm] + 1.34493 prot_Q8VDT1 [cytoplasm] => D-Galactose [extracellular] + Sodium [extracellular]. Galactose transport via sodium symport (reversible), encoded by Slc5a9.
- D-Galactose [extracellular] + Sodium [extracellular] + 4.57086 prot_Q923I7 [cytoplasm] => D-Galactose [cytoplasm] + Sodium [cytoplasm]. Galactose transport via sodium symport, encoded by Slc5a2.
- D-Galactose [cytoplasm] + Sodium [cytoplasm] + 2.53174 prot_F6UXY4 [cytoplasm] => D-Galactose [extracellular] + Sodium [extracellular]. Galactose transport via sodium symport (reversible), encoded by Slc5a10.
- D-Galactose [extracellular] + Sodium [extracellular] + 1.34493 prot_Q8VDT1 [cytoplasm] => D-Galactose [cytoplasm] + Sodium [cytoplasm]. Galactose transport via sodium symport, encoded by Slc5a9.
- D-Galactose [extracellular] + Sodium [extracellular] + 2.53174 prot_F6UXY4 [cytoplasm] => D-Galactose [cytoplasm] + Sodium [cytoplasm]. Galactose transport via sodium symport, encoded by Slc5a10.
- Galactitol [cytoplasm] => Galactitol [extracellular]. Transport of Galactitol, no gene assigned.
- Galactitol [extracellular] => Galactitol [cytoplasm]. Transport of Galactitol (reversible), no gene assigned.
- D-Glucosamine [extracellular] + 2.77362 prot_Q8BTM5 [cytoplasm] => D-Glucosamine [cytoplasm]. Glucosamine transport (uniport), encoded by Slc2a1.
- D-Glucosamine [cytoplasm] + 2.77362 prot_Q8BTM5 [cytoplasm] => D-Glucosamine [extracellular]. Glucosamine transport (uniport) (reversible), encoded by Slc2a1.
- D-Glucosamine [extracellular] + 0.00556535 prot_A0A0G2JDD0 [cytoplasm] => D-Glucosamine [cytoplasm]. Glucosamine transport (uniport), encoded by Slc2a4.
- D-Glucosamine [cytoplasm] + 0.00556535 prot_A0A0G2JDD0 [cytoplasm] => D-Glucosamine [extracellular]. Glucosamine transport (uniport) (reversible), encoded by Slc2a4.
- D-Glucosamine [extracellular] + 0.288195 prot_E9PXR7 [cytoplasm] => D-Glucosamine [cytoplasm]. Glucosamine transport (uniport), encoded by Slc2a2.
- D-Glucosamine [cytoplasm] + 0.288195 prot_E9PXR7 [cytoplasm] => D-Glucosamine [extracellular]. Glucosamine transport (uniport) (reversible), encoded by Slc2a2.
- Globoside [cytoplasm] => Globoside [extracellular]. Globoside transport, no gene assigned.
- Globoside [extracellular] => Globoside [cytoplasm]. Globoside transport (reversible), no gene assigned.
- Gd1Beta [cytoplasm] => Gd1Beta [extracellular]. Gd1b2 hs transport, no gene assigned.
- Gd1Beta [extracellular] => Gd1Beta [cytoplasm]. Gd1b2 hs transport (reversible), no gene assigned.
- Gd1C [cytoplasm] => Gd1C [extracellular]. Gd1c hs  transport, no gene assigned.
- Gd1C [extracellular] => Gd1C [cytoplasm]. Gd1c hs  transport (reversible), no gene assigned.
- D-Gluconate [cytoplasm] => D-Gluconate [extracellular]. Assumed Passive Diffusion into Extracellular Space, no gene assigned.
- D-Gluconate [extracellular] => D-Gluconate [cytoplasm]. Assumed Passive Diffusion into Extracellular Space (reversible), no gene assigned.
- D-Glucarate [extracellular] + 0.503638 prot_Q9WV38 [cytoplasm] => D-Glucarate [cytoplasm]. Transport by Glut-5 Transporter into Extracellular Space, encoded by Slc2a5.
- D-Glucarate [cytoplasm] + 0.503638 prot_Q9WV38 [cytoplasm] => D-Glucarate [extracellular]. Transport by Glut-5 Transporter into Extracellular Space (reversible), encoded by Slc2a5.
- D-Glucuronate [extracellular] => D-Glucuronate [cytoplasm]. Transport of D-Glucuronate, no gene assigned.
- D-Glucuronate [cytoplasm] => D-Glucuronate [extracellular]. Transport of D-Glucuronate (reversible), no gene assigned.
- Glutaminyl-Asparaginyl-Glutamine [extracellular] + Proton [extracellular] + 1.96396 prot_Q14BA3 [cytoplasm] => Glutaminyl-Asparaginyl-Glutamine [cytoplasm] + Proton [cytoplasm]. Transport of GlnAsnGln, Extracellular, encoded by Slc15a1.
- Glutaminyl-Asparaginyl-Glutamine [cytoplasm] + Proton [cytoplasm] + 1.96396 prot_Q14BA3 [cytoplasm] => Glutaminyl-Asparaginyl-Glutamine [extracellular] + Proton [extracellular]. Transport of GlnAsnGln, Extracellular (reversible), encoded by Slc15a1.
- Glutaminyl-Asparaginyl-Glutamine [extracellular] + Proton [extracellular] + 0.150004 prot_Q8VEK9 [cytoplasm] => Glutaminyl-Asparaginyl-Glutamine [cytoplasm] + Proton [cytoplasm]. Transport of GlnAsnGln, Extracellular, encoded by Slc15a2.
- Glutaminyl-Asparaginyl-Glutamine [cytoplasm] + Proton [cytoplasm] + 0.150004 prot_Q8VEK9 [cytoplasm] => Glutaminyl-Asparaginyl-Glutamine [extracellular] + Proton [extracellular]. Transport of GlnAsnGln, Extracellular (reversible), encoded by Slc15a2.
- Glutaminyl-Histidyl-Histidine [extracellular] + Proton [extracellular] + 6.04367 prot_Q14BA3 [cytoplasm] => Glutaminyl-Histidyl-Histidine [cytoplasm] + Proton [cytoplasm]. Transport of GlnHisHis, Extracellular, encoded by Slc15a1.
- Glutaminyl-Histidyl-Histidine [cytoplasm] + Proton [cytoplasm] + 6.04367 prot_Q14BA3 [cytoplasm] => Glutaminyl-Histidyl-Histidine [extracellular] + Proton [extracellular]. Transport of GlnHisHis, Extracellular (reversible), encoded by Slc15a1.
- Glutaminyl-Histidyl-Histidine [extracellular] + Proton [extracellular] + 0.296488 prot_Q8VEK9 [cytoplasm] => Glutaminyl-Histidyl-Histidine [cytoplasm] + Proton [cytoplasm]. Transport of GlnHisHis, Extracellular, encoded by Slc15a2.
- Glutaminyl-Histidyl-Histidine [cytoplasm] + Proton [cytoplasm] + 0.296488 prot_Q8VEK9 [cytoplasm] => Glutaminyl-Histidyl-Histidine [extracellular] + Proton [extracellular]. Transport of GlnHisHis, Extracellular (reversible), encoded by Slc15a2.
- Glutaminyl-Histidyl-Lysine [extracellular] + Proton [extracellular] + 3.05556 prot_Q14BA3 [cytoplasm] => Glutaminyl-Histidyl-Lysine [cytoplasm] + Proton [cytoplasm]. Transport of GlnHisLys, Extracellular, encoded by Slc15a1.
- Glutaminyl-Histidyl-Lysine [cytoplasm] + Proton [cytoplasm] + 3.05556 prot_Q14BA3 [cytoplasm] => Glutaminyl-Histidyl-Lysine [extracellular] + Proton [extracellular]. Transport of GlnHisLys, Extracellular (reversible), encoded by Slc15a1.
- Glutaminyl-Histidyl-Lysine [extracellular] + Proton [extracellular] + 0.163925 prot_Q8VEK9 [cytoplasm] => Glutaminyl-Histidyl-Lysine [cytoplasm] + Proton [cytoplasm]. Transport of GlnHisLys, Extracellular, encoded by Slc15a2.
- Glutaminyl-Histidyl-Lysine [cytoplasm] + Proton [cytoplasm] + 0.163925 prot_Q8VEK9 [cytoplasm] => Glutaminyl-Histidyl-Lysine [extracellular] + Proton [extracellular]. Transport of GlnHisLys, Extracellular (reversible), encoded by Slc15a2.
- Glutaminyl-Lysyl-Lysine [extracellular] + Proton [extracellular] + 2.85788 prot_Q14BA3 [cytoplasm] => Glutaminyl-Lysyl-Lysine [cytoplasm] + Proton [cytoplasm]. Transport of GlnLysLys, Extracellular, encoded by Slc15a1.
- Glutaminyl-Lysyl-Lysine [cytoplasm] + Proton [cytoplasm] + 2.85788 prot_Q14BA3 [cytoplasm] => Glutaminyl-Lysyl-Lysine [extracellular] + Proton [extracellular]. Transport of GlnLysLys, Extracellular (reversible), encoded by Slc15a1.
- Glutaminyl-Lysyl-Lysine [extracellular] + Proton [extracellular] + 0.234655 prot_Q8VEK9 [cytoplasm] => Glutaminyl-Lysyl-Lysine [cytoplasm] + Proton [cytoplasm]. Transport of GlnLysLys, Extracellular, encoded by Slc15a2.
- Glutaminyl-Lysyl-Lysine [cytoplasm] + Proton [cytoplasm] + 0.234655 prot_Q8VEK9 [cytoplasm] => Glutaminyl-Lysyl-Lysine [extracellular] + Proton [extracellular]. Transport of GlnLysLys, Extracellular (reversible), encoded by Slc15a2.
- Glutaminyl-Lysyl-Tryptophan [extracellular] + Proton [extracellular] + 3.97119 prot_Q14BA3 [cytoplasm] => Glutaminyl-Lysyl-Tryptophan [cytoplasm] + Proton [cytoplasm]. Transport of GlnLysTrp, Extracellular, encoded by Slc15a1.
- Glutaminyl-Lysyl-Tryptophan [cytoplasm] + Proton [cytoplasm] + 3.97119 prot_Q14BA3 [cytoplasm] => Glutaminyl-Lysyl-Tryptophan [extracellular] + Proton [extracellular]. Transport of GlnLysTrp, Extracellular (reversible), encoded by Slc15a1.
- Glutaminyl-Lysyl-Tryptophan [extracellular] + Proton [extracellular] + 0.4008 prot_Q8VEK9 [cytoplasm] => Glutaminyl-Lysyl-Tryptophan [cytoplasm] + Proton [cytoplasm]. Transport of GlnLysTrp, Extracellular, encoded by Slc15a2.
- Glutaminyl-Lysyl-Tryptophan [cytoplasm] + Proton [cytoplasm] + 0.4008 prot_Q8VEK9 [cytoplasm] => Glutaminyl-Lysyl-Tryptophan [extracellular] + Proton [extracellular]. Transport of GlnLysTrp, Extracellular (reversible), encoded by Slc15a2.
- Glutaminyl-Prolyl-Glutamate [extracellular] + Proton [extracellular] + 2.35179 prot_Q14BA3 [cytoplasm] => Glutaminyl-Prolyl-Glutamate [cytoplasm] + Proton [cytoplasm]. Transport of GlnProGlu, Extracellular, encoded by Slc15a1.
- Glutaminyl-Prolyl-Glutamate [cytoplasm] + Proton [cytoplasm] + 2.35179 prot_Q14BA3 [cytoplasm] => Glutaminyl-Prolyl-Glutamate [extracellular] + Proton [extracellular]. Transport of GlnProGlu, Extracellular (reversible), encoded by Slc15a1.
- Glutaminyl-Prolyl-Glutamate [extracellular] + Proton [extracellular] + 0.812818 prot_Q8VEK9 [cytoplasm] => Glutaminyl-Prolyl-Glutamate [cytoplasm] + Proton [cytoplasm]. Transport of GlnProGlu, Extracellular, encoded by Slc15a2.
- Glutaminyl-Prolyl-Glutamate [cytoplasm] + Proton [cytoplasm] + 0.812818 prot_Q8VEK9 [cytoplasm] => Glutaminyl-Prolyl-Glutamate [extracellular] + Proton [extracellular]. Transport of GlnProGlu, Extracellular (reversible), encoded by Slc15a2.
- Glutaminyl-Tryptophanyl-Glutamate [extracellular] + Proton [extracellular] + 2.35179 prot_Q14BA3 [cytoplasm] => Glutaminyl-Tryptophanyl-Glutamate [cytoplasm] + Proton [cytoplasm]. Transport of GlnTrpGlu, Extracellular, encoded by Slc15a1.
- Glutaminyl-Tryptophanyl-Glutamate [cytoplasm] + Proton [cytoplasm] + 2.35179 prot_Q14BA3 [cytoplasm] => Glutaminyl-Tryptophanyl-Glutamate [extracellular] + Proton [extracellular]. Transport of GlnTrpGlu, Extracellular (reversible), encoded by Slc15a1.
- Glutaminyl-Tryptophanyl-Glutamate [extracellular] + Proton [extracellular] + 0.812818 prot_Q8VEK9 [cytoplasm] => Glutaminyl-Tryptophanyl-Glutamate [cytoplasm] + Proton [cytoplasm]. Transport of GlnTrpGlu, Extracellular, encoded by Slc15a2.
- Glutaminyl-Tryptophanyl-Glutamate [cytoplasm] + Proton [cytoplasm] + 0.812818 prot_Q8VEK9 [cytoplasm] => Glutaminyl-Tryptophanyl-Glutamate [extracellular] + Proton [extracellular]. Transport of GlnTrpGlu, Extracellular (reversible), encoded by Slc15a2.
- Glutaminyl-Tyrosyl-Leucine [extracellular] + Proton [extracellular] + 1.89428 prot_Q14BA3 [cytoplasm] => Glutaminyl-Tyrosyl-Leucine [cytoplasm] + Proton [cytoplasm]. Transport of GlntyrLeu, Extracellular, encoded by Slc15a1.
- Glutaminyl-Tyrosyl-Leucine [cytoplasm] + Proton [cytoplasm] + 1.89428 prot_Q14BA3 [cytoplasm] => Glutaminyl-Tyrosyl-Leucine [extracellular] + Proton [extracellular]. Transport of GlntyrLeu, Extracellular (reversible), encoded by Slc15a1.
- Glutaminyl-Tyrosyl-Leucine [extracellular] + Proton [extracellular] + 0.134397 prot_Q8VEK9 [cytoplasm] => Glutaminyl-Tyrosyl-Leucine [cytoplasm] + Proton [cytoplasm]. Transport of GlntyrLeu, Extracellular, encoded by Slc15a2.
- Glutaminyl-Tyrosyl-Leucine [cytoplasm] + Proton [cytoplasm] + 0.134397 prot_Q8VEK9 [cytoplasm] => Glutaminyl-Tyrosyl-Leucine [extracellular] + Proton [extracellular]. Transport of GlntyrLeu, Extracellular (reversible), encoded by Slc15a2.
- Glutaminyl-Arginyl-Leucine [extracellular] + Proton [extracellular] + 2.16002 prot_Q14BA3 [cytoplasm] => Glutaminyl-Arginyl-Leucine [cytoplasm] + Proton [cytoplasm]. Transport of GluArgLeu, Extracellular, encoded by Slc15a1.
- Glutaminyl-Arginyl-Leucine [cytoplasm] + Proton [cytoplasm] + 2.16002 prot_Q14BA3 [cytoplasm] => Glutaminyl-Arginyl-Leucine [extracellular] + Proton [extracellular]. Transport of GluArgLeu, Extracellular (reversible), encoded by Slc15a1.
- Glutaminyl-Arginyl-Leucine [extracellular] + Proton [extracellular] + 0.20387 prot_Q8VEK9 [cytoplasm] => Glutaminyl-Arginyl-Leucine [cytoplasm] + Proton [cytoplasm]. Transport of GluArgLeu, Extracellular, encoded by Slc15a2.
- Glutaminyl-Arginyl-Leucine [cytoplasm] + Proton [cytoplasm] + 0.20387 prot_Q8VEK9 [cytoplasm] => Glutaminyl-Arginyl-Leucine [extracellular] + Proton [extracellular]. Transport of GluArgLeu, Extracellular (reversible), encoded by Slc15a2.
- Glutaminyl-Asparaginyl-Leucine [extracellular] + Proton [extracellular] + 2.11598 prot_Q14BA3 [cytoplasm] => Glutaminyl-Asparaginyl-Leucine [cytoplasm] + Proton [cytoplasm]. Transport of GluAsnLeu, Extracellular, encoded by Slc15a1.
- Glutaminyl-Asparaginyl-Leucine [cytoplasm] + Proton [cytoplasm] + 2.11598 prot_Q14BA3 [cytoplasm] => Glutaminyl-Asparaginyl-Leucine [extracellular] + Proton [extracellular]. Transport of GluAsnLeu, Extracellular (reversible), encoded by Slc15a1.